One subsystem of AGORA 1.03 Collinsella tanakaei YIT 12063, a genome-scale metabolic model of Collinsella tanakaei YIT 12063: 9 reactions and 9 genes.

1. 5aizc decarboxylase
   5-amino-1-(5-phospho-D-ribosyl)imidazole-4-carboxylate + proton => 5-amino-1-(5-phospho-D-ribosyl)imidazole + carbon dioxide  (cytosol)
   Genes: (unknown gene and g.27481.CDS.1848) or g.27481.CDS.1848

2. adenosine hydrolase, EC 3.2.2.1, 3.2.2.7, 3.2.2.8
   Adenosine + Water => Adenine + D-ribose  (cytosol)
   Genes: g.27481.CDS.948 or g.27481.CDS.1974

3. Purine-Nucleoside Phosphorylase (Deoxyadenosine), EC 2.4.2.1
   2-deoxyadenosine + hydrogenphosphate <=> 2-Deoxy-D-ribose 1-phosphate + Adenine  (cytosol)
   Genes: g.27481.CDS.601 or g.27481.CDS.1172 or g.27481.CDS.660

4. Purine-Nucleoside Phosphorylase (Deoxyguanosine), EC 2.4.2.1, 2.4.2.4
   Deoxyguanosine + hydrogenphosphate <=> 2-Deoxy-D-ribose 1-phosphate + Guanine  (cytosol)
   Genes: g.27481.CDS.1172 or g.27481.CDS.660 or g.27481.CDS.601

5. Purine-Nucleoside Phosphorylase (Deoxyinosine), EC 2.4.2.1, 2.4.2.4
   Deoxyinosine + hydrogenphosphate <=> 2-Deoxy-D-ribose 1-phosphate + Hypoxanthine  (cytosol)
   Genes: g.27481.CDS.1172 or g.27481.CDS.660 or g.27481.CDS.601

6. Purine-Nucleoside Phosphorylase (Inosine), EC 2.4.2.1, 2.4.2.15
   Inosine + hydrogenphosphate <=> Hypoxanthine + alpha-D-Ribose 1-phosphate  (cytosol)
   Genes: g.27481.CDS.660 or g.27481.CDS.1172 or g.27481.CDS.601

7. Purine-Nucleoside Phosphorylase (Guanosine), EC 2.4.2.1, 2.4.2.15
   Guanosine + hydrogenphosphate <=> Guanine + alpha-D-Ribose 1-phosphate  (cytosol)
   Genes: g.27481.CDS.601 or g.27481.CDS.1172 or g.27481.CDS.660

8. 5-Nucleotidase (IMP), EC 3.1.3.5, 3.1.3.99
   Water + IMP => Inosine + hydrogenphosphate  (cytosol)
   Genes: g.27481.CDS.2077

9. xanthine phosphoribosyltransferase, EC 2.4.2.22, 2.4.2.8
   5-Phospho-alpha-D-ribose 1-diphosphate + Xanthine => Diphosphate + Xanthosine 5-phosphate  (cytosol)
   Genes: g.27481.CDS.2064 or g.27481.CDS.486

Subsystem: Purine catabolism